A KEGG organism pathway
Organism: Tropheryma whipplei TW08/27 (Prokaryotes > Bacteria > Actinomycetota > Tropheryma)
Derived from the reference map by orthology, which does not show that the pathway is active here.

Reactions:
  3-Dehydro-L-gulonate 6-phosphate => L-Xylulose 5-phosphate. 3-Dehydro-L-gulonate 6-phosphate + H+ <=> L-Xylulose 5-phosphate + CO2 (R07125, EC 4.1.1.85). Catalysed by 3-dehydro-L-gulonate-6-phosphate decarboxylase: sgaH (TW671).
  D-Ribulose 5-phosphate <=> D-Xylulose 5-phosphate (R01529, EC 5.1.3.1). Catalysed by ribulose-phosphate 3-epimerase: rpe (TW413).
  L-Ribulose 5-phosphate <=> L-Xylulose 5-phosphate (R03244, EC 5.1.3.22). Catalysed by L-ribulose-5-phosphate 3-epimerase: sgaU (TW670).
  L-Ribulose 5-phosphate <=> D-Xylulose 5-phosphate (R05850, EC 5.1.3.4). Catalysed by L-ribulose-5-phosphate 4-epimerase: sgaE (TW669).

The pathway described above: Pentose and glucuronate interconversions - Tropheryma whipplei TW08/27
KEGG pathway tws00040
Class: Metabolism > Carbohydrate metabolism
